A KEGG organism pathway
Organism: Paramicrobacterium salitolerans CJ85
Derived from the reference map by orthology, which does not show that the pathway is active here.
Only part of this genome's gene assignments is listed here.

## Reactions
* Sulfate => Adenylyl sulfate. ATP + Sulfate <=> Diphosphate + Adenylyl sulfate (R00529, EC 2.7.7.4). Catalysed by sulfate adenylyltransferase subunit 2: cysD (ACSAGD_11230).

The pathway described above: Sulfur cycle - Paramicrobacterium salitolerans CJ85
KEGG pathway psae01320
Class: Pathway map

Sulfur is one of the six most common chemical elements CHNOPS that constitute living organisms. This map shows a biogeochemical cycle of sulfur compounds and how different microorganisms are responsible for chemical transformations under different environments including atmospheric, hydrospheric and lithospheric environments. Details of chemical reactions and responsible enzymes are shown in map00920 for Sulfur metabolism. Here chemical transformations are represented by KEGG modules, including sulfur reduction from elemental sulfur to hydrogen sulfide by sulfur-reducing bacteria and archaea, sulfide oxidation from hydrogen sulfide to elemental sulfur by sulfur-oxidizing phototrophs, sulfur oxidataion from thiosulfate to sulfate by sulfur-oxidizing chemotrophs, dissimilatory sulfate reduction by sulfate-reducing bacteria and archaea, and assimilatory sulfate reduction by both prokaryotes and eukaryotes excluding animals.
